AGORA2 Helicobacter pylori R056a: Galactose metabolism
Organism: Helicobacter pylori R056a
4 reactions and 8 genes.
Reactions are grouped by the subsystem they have in other AGORA2 strains.

1. 2-dehydro-3-deoxy-6-phosphogalactonate aldolase (DDPGALA), EC 4.1.2.21
   2-Dehydro-3-deoxy-D-galactonate 6-phosphate ⇌ Glyceraldehyde 3-phosphate + Pyruvate  (cytoplasm)
   Genes: OUS_RS08190 or WP_000850864.1 or OUS_RS03095

2. UTP-Glucose-1-Phosphate Uridylyltransferase (GALU), EC 2.7.7.9
   D-Glucose 1-phosphate + H+ + UTP ⇌ Diphosphate + UDPglucose  (cytoplasm)
   Genes: OUS_RS07395 or WP_000591529.1

3. UDPglucose 4-Epimerase (UDPG4E), EC 5.1.3.2
   UDPglucose ⇌ UDP-D-galactose(2-)  (cytoplasm)
   Genes: OUS_RS06370 or WP_001196113.1

4. 1,4-Lactone hydroxyacylhydrolase (LHAH)
   1,4-Lactone + H2O ⇌ 4-Hydroxyacid + H+  (cytoplasm)
   Genes: WP_000173983.1